Model Exported from COBRA Toolbox (emilpaulitz/PCM): Water-water cycle (part 185 of 206)
Organism: an organism or community that the file does not name
4779 reactions and 70 genes.

4267. photosystem II, EC 1.10.3.9
   2 H2O, water [chloroplast] + 4 H+, proton [chloroplast] + 4 Photon [chloroplast] + 2 Plastoquinone-9 [chloroplast] + 0.00847227 prot_G00024 [chloroplast] + 0.00585607 prot_G00137 [chloroplast] + 0.00852701 prot_G00232 [chloroplast] + 0.0043989 prot_G00284 [chloroplast] + 0.00411388 prot_G00503 [chloroplast] + 0.00354605 prot_G00579 [chloroplast] + 0.00334461 prot_G00816 [chloroplast] + 0.00721216 prot_G01079 [chloroplast] + 0.0106338 prot_G01365 [chloroplast] + 0.0266649 prot_G01696 [chloroplast] + 0.0118793 prot_G01726 [chloroplast] + 0.0170967 prot_G01731 [chloroplast] + 0.0033811 prot_G01740 [chloroplast] + 0.0144323 prot_P56761 [chloroplast] + 0.00342562 prot_P56779 [chloroplast] + 0.00150243 prot_P56781 [chloroplast] + 0.0025454 prot_P56782 [chloroplast] + 0.00239724 prot_P56790 [chloroplast] + 0.00163125 prot_P60129 [chloroplast] + 0.00139477 prot_P61839 [chloroplast] + 0.00161446 prot_P62095 [chloroplast] + 0.00152104 prot_P62100 [chloroplast] + 0.00138054 prot_P62109 [chloroplast] + 0.00172321 prot_P62113 [chloroplast] => O2, oxygen [chloroplast] + 4 H+, proton [thylakoidLumen] + 2 Plastoquinol-9 [chloroplast]
   Genes: ATTanz_1_CG10040 and ATTanz_1_CG10590 and ATTanz_1_CG11160 and ATTanz_1_CG11450 and ATTanz_1_1G15490 and ATTanz_1_1G42390 and ATTanz_1_1G59910 and ATTanz_1_1G70640 and ATTanz_1_2G14190 and ATTanz_1_2G29960 and ATTanz_1_3G30260 and ATTanz_1_4G28350 and ATTanz_1_5G66040 and AtCg00070 and AtCg00080 and AtCg00220 and AtCg00270 and AtCg00300 and AtCg00550 and AtCg00560 and AtCg00570 and AtCg00580 and AtCg00690 and AtCg00700

4268. photosystem II, EC 1.10.3.9
   2 H2O, water [chloroplast] + 4 H+, proton [chloroplast] + 4 Photon [chloroplast] + 2 Plastoquinone-9 [chloroplast] + 0.00847227 prot_G00024 [chloroplast] + 0.00585607 prot_G00137 [chloroplast] + 0.00852701 prot_G00232 [chloroplast] + 0.0043989 prot_G00284 [chloroplast] + 0.00411388 prot_G00503 [chloroplast] + 0.00354605 prot_G00579 [chloroplast] + 0.00334461 prot_G00816 [chloroplast] + 0.00721216 prot_G01079 [chloroplast] + 0.0106338 prot_G01365 [chloroplast] + 0.0266649 prot_G01696 [chloroplast] + 0.0170967 prot_G01717 [chloroplast] + 0.0033811 prot_G01722 [chloroplast] + 0.0118793 prot_G01726 [chloroplast] + 0.0144323 prot_P56761 [chloroplast] + 0.00342562 prot_P56779 [chloroplast] + 0.00150243 prot_P56781 [chloroplast] + 0.0025454 prot_P56782 [chloroplast] + 0.00239724 prot_P56790 [chloroplast] + 0.00163125 prot_P60129 [chloroplast] + 0.00139477 prot_P61839 [chloroplast] + 0.00161446 prot_P62095 [chloroplast] + 0.00152104 prot_P62100 [chloroplast] + 0.00138054 prot_P62109 [chloroplast] + 0.00172321 prot_P62113 [chloroplast] => O2, oxygen [chloroplast] + 4 H+, proton [thylakoidLumen] + 2 Plastoquinol-9 [chloroplast]
   Genes: ATTanz_1_CG10040 and ATTanz_1_CG10590 and ATTanz_1_CG11150 and ATTanz_1_CG11460 and ATTanz_1_1G15490 and ATTanz_1_1G42390 and ATTanz_1_1G59910 and ATTanz_1_1G70640 and ATTanz_1_2G14190 and ATTanz_1_2G29960 and ATTanz_1_3G30260 and ATTanz_1_4G28350 and ATTanz_1_5G66040 and AtCg00070 and AtCg00080 and AtCg00220 and AtCg00270 and AtCg00300 and AtCg00550 and AtCg00560 and AtCg00570 and AtCg00580 and AtCg00690 and AtCg00700

4269. photosystem II, EC 1.10.3.9
   2 H2O, water [chloroplast] + 4 H+, proton [chloroplast] + 4 Photon [chloroplast] + 2 Plastoquinone-9 [chloroplast] + 0.00847227 prot_G00024 [chloroplast] + 0.00585607 prot_G00137 [chloroplast] + 0.00852701 prot_G00232 [chloroplast] + 0.0043989 prot_G00284 [chloroplast] + 0.00411388 prot_G00503 [chloroplast] + 0.00354605 prot_G00579 [chloroplast] + 0.00334461 prot_G00816 [chloroplast] + 0.00721216 prot_G01079 [chloroplast] + 0.0106338 prot_G01365 [chloroplast] + 0.0118793 prot_G01589 [chloroplast] + 0.0033811 prot_G01636 [chloroplast] + 0.0266649 prot_G01698 [chloroplast] + 0.0167511 prot_G01767 [chloroplast] + 0.0144323 prot_P56761 [chloroplast] + 0.00342562 prot_P56779 [chloroplast] + 0.00150243 prot_P56781 [chloroplast] + 0.0025454 prot_P56782 [chloroplast] + 0.00239724 prot_P56790 [chloroplast] + 0.00163125 prot_P60129 [chloroplast] + 0.00139477 prot_P61839 [chloroplast] + 0.00161446 prot_P62095 [chloroplast] + 0.00152104 prot_P62100 [chloroplast] + 0.00138054 prot_P62109 [chloroplast] + 0.00172321 prot_P62113 [chloroplast] => O2, oxygen [chloroplast] + 4 H+, proton [thylakoidLumen] + 2 Plastoquinol-9 [chloroplast]
   Genes: ATTanz_1_CG10300 and ATTanz_1_CG10540 and ATTanz_1_CG11040 and ATTanz_1_CG11350 and ATTanz_1_1G15490 and ATTanz_1_1G42390 and ATTanz_1_1G59910 and ATTanz_1_1G70640 and ATTanz_1_2G14190 and ATTanz_1_2G29960 and ATTanz_1_3G30260 and ATTanz_1_4G28350 and ATTanz_1_5G66040 and AtCg00070 and AtCg00080 and AtCg00220 and AtCg00270 and AtCg00300 and AtCg00550 and AtCg00560 and AtCg00570 and AtCg00580 and AtCg00690 and AtCg00700

4270. photosystem II, EC 1.10.3.9
   2 H2O, water [chloroplast] + 4 H+, proton [chloroplast] + 4 Photon [chloroplast] + 2 Plastoquinone-9 [chloroplast] + 0.00847227 prot_G00024 [chloroplast] + 0.00585607 prot_G00137 [chloroplast] + 0.00852701 prot_G00232 [chloroplast] + 0.0043989 prot_G00284 [chloroplast] + 0.00411388 prot_G00503 [chloroplast] + 0.00354605 prot_G00579 [chloroplast] + 0.00334461 prot_G00816 [chloroplast] + 0.00721216 prot_G01079 [chloroplast] + 0.0106338 prot_G01365 [chloroplast] + 0.0118793 prot_G01589 [chloroplast] + 0.0170967 prot_G01601 [chloroplast] + 0.0266649 prot_G01698 [chloroplast] + 0.0033811 prot_G01765 [chloroplast] + 0.0144323 prot_P56761 [chloroplast] + 0.00342562 prot_P56779 [chloroplast] + 0.00150243 prot_P56781 [chloroplast] + 0.0025454 prot_P56782 [chloroplast] + 0.00239724 prot_P56790 [chloroplast] + 0.00163125 prot_P60129 [chloroplast] + 0.00139477 prot_P61839 [chloroplast] + 0.00161446 prot_P62095 [chloroplast] + 0.00152104 prot_P62100 [chloroplast] + 0.00138054 prot_P62109 [chloroplast] + 0.00172321 prot_P62113 [chloroplast] => O2, oxygen [chloroplast] + 4 H+, proton [thylakoidLumen] + 2 Plastoquinol-9 [chloroplast]
   Genes: ATTanz_1_CG10300 and ATTanz_1_CG10540 and ATTanz_1_CG11030 and ATTanz_1_CG11360 and ATTanz_1_1G15490 and ATTanz_1_1G42390 and ATTanz_1_1G59910 and ATTanz_1_1G70640 and ATTanz_1_2G14190 and ATTanz_1_2G29960 and ATTanz_1_3G30260 and ATTanz_1_4G28350 and ATTanz_1_5G66040 and AtCg00070 and AtCg00080 and AtCg00220 and AtCg00270 and AtCg00300 and AtCg00550 and AtCg00560 and AtCg00570 and AtCg00580 and AtCg00690 and AtCg00700

4271. photosystem II, EC 1.10.3.9
   2 H2O, water [chloroplast] + 4 H+, proton [chloroplast] + 4 Photon [chloroplast] + 2 Plastoquinone-9 [chloroplast] + 0.00847227 prot_G00024 [chloroplast] + 0.00585607 prot_G00137 [chloroplast] + 0.00852701 prot_G00232 [chloroplast] + 0.0043989 prot_G00284 [chloroplast] + 0.00411388 prot_G00503 [chloroplast] + 0.00354605 prot_G00579 [chloroplast] + 0.00334461 prot_G00816 [chloroplast] + 0.00721216 prot_G01079 [chloroplast] + 0.0106338 prot_G01365 [chloroplast] + 0.0033811 prot_G01568 [chloroplast] + 0.0118793 prot_G01589 [chloroplast] + 0.0266649 prot_G01698 [chloroplast] + 0.0170967 prot_G01731 [chloroplast] + 0.0144323 prot_P56761 [chloroplast] + 0.00342562 prot_P56779 [chloroplast] + 0.00150243 prot_P56781 [chloroplast] + 0.0025454 prot_P56782 [chloroplast] + 0.00239724 prot_P56790 [chloroplast] + 0.00163125 prot_P60129 [chloroplast] + 0.00139477 prot_P61839 [chloroplast] + 0.00161446 prot_P62095 [chloroplast] + 0.00152104 prot_P62100 [chloroplast] + 0.00138054 prot_P62109 [chloroplast] + 0.00172321 prot_P62113 [chloroplast] => O2, oxygen [chloroplast] + 4 H+, proton [thylakoidLumen] + 2 Plastoquinol-9 [chloroplast]
   Genes: ATTanz_1_CG10300 and ATTanz_1_CG10540 and ATTanz_1_CG10940 and ATTanz_1_CG11450 and ATTanz_1_1G15490 and ATTanz_1_1G42390 and ATTanz_1_1G59910 and ATTanz_1_1G70640 and ATTanz_1_2G14190 and ATTanz_1_2G29960 and ATTanz_1_3G30260 and ATTanz_1_4G28350 and ATTanz_1_5G66040 and AtCg00070 and AtCg00080 and AtCg00220 and AtCg00270 and AtCg00300 and AtCg00550 and AtCg00560 and AtCg00570 and AtCg00580 and AtCg00690 and AtCg00700

4272. photosystem II, EC 1.10.3.9
   2 H2O, water [chloroplast] + 4 H+, proton [chloroplast] + 4 Photon [chloroplast] + 2 Plastoquinone-9 [chloroplast] + 0.00847227 prot_G00024 [chloroplast] + 0.00585607 prot_G00137 [chloroplast] + 0.00852701 prot_G00232 [chloroplast] + 0.0043989 prot_G00284 [chloroplast] + 0.00411388 prot_G00503 [chloroplast] + 0.00354605 prot_G00579 [chloroplast] + 0.00334461 prot_G00816 [chloroplast] + 0.00721216 prot_G01079 [chloroplast] + 0.0106338 prot_G01365 [chloroplast] + 0.0266649 prot_G01696 [chloroplast] + 0.0033811 prot_G01740 [chloroplast] + 0.0118793 prot_G01761 [chloroplast] + 0.0167511 prot_G01767 [chloroplast] + 0.0144323 prot_P56761 [chloroplast] + 0.00342562 prot_P56779 [chloroplast] + 0.00150243 prot_P56781 [chloroplast] + 0.0025454 prot_P56782 [chloroplast] + 0.00239724 prot_P56790 [chloroplast] + 0.00163125 prot_P60129 [chloroplast] + 0.00139477 prot_P61839 [chloroplast] + 0.00161446 prot_P62095 [chloroplast] + 0.00152104 prot_P62100 [chloroplast] + 0.00138054 prot_P62109 [chloroplast] + 0.00172321 prot_P62113 [chloroplast] => O2, oxygen [chloroplast] + 4 H+, proton [thylakoidLumen] + 2 Plastoquinol-9 [chloroplast]
   Genes: ATTanz_1_CG10590 and ATTanz_1_CG11160 and ATTanz_1_CG11350 and ATTanz_1_CG12230 and ATTanz_1_1G15490 and ATTanz_1_1G42390 and ATTanz_1_1G59910 and ATTanz_1_1G70640 and ATTanz_1_2G14190 and ATTanz_1_2G29960 and ATTanz_1_3G30260 and ATTanz_1_4G28350 and ATTanz_1_5G66040 and AtCg00070 and AtCg00080 and AtCg00220 and AtCg00270 and AtCg00300 and AtCg00550 and AtCg00560 and AtCg00570 and AtCg00580 and AtCg00690 and AtCg00700

4273. photosystem II, EC 1.10.3.9
   2 H2O, water [chloroplast] + 4 H+, proton [chloroplast] + 4 Photon [chloroplast] + 2 Plastoquinone-9 [chloroplast] + 0.00847227 prot_G00024 [chloroplast] + 0.00585607 prot_G00137 [chloroplast] + 0.00852701 prot_G00232 [chloroplast] + 0.0043989 prot_G00284 [chloroplast] + 0.00411388 prot_G00503 [chloroplast] + 0.00354605 prot_G00579 [chloroplast] + 0.00334461 prot_G00816 [chloroplast] + 0.00721216 prot_G01079 [chloroplast] + 0.0106338 prot_G01365 [chloroplast] + 0.0118793 prot_G01589 [chloroplast] + 0.0170967 prot_G01639 [chloroplast] + 0.0266649 prot_G01698 [chloroplast] + 0.0033811 prot_G01722 [chloroplast] + 0.0144323 prot_P56761 [chloroplast] + 0.00342562 prot_P56779 [chloroplast] + 0.00150243 prot_P56781 [chloroplast] + 0.0025454 prot_P56782 [chloroplast] + 0.00239724 prot_P56790 [chloroplast] + 0.00163125 prot_P60129 [chloroplast] + 0.00139477 prot_P61839 [chloroplast] + 0.00161446 prot_P62095 [chloroplast] + 0.00152104 prot_P62100 [chloroplast] + 0.00138054 prot_P62109 [chloroplast] + 0.00172321 prot_P62113 [chloroplast] => O2, oxygen [chloroplast] + 4 H+, proton [thylakoidLumen] + 2 Plastoquinol-9 [chloroplast]
   Genes: ATTanz_1_CG10300 and ATTanz_1_CG10540 and ATTanz_1_CG10930 and ATTanz_1_CG11460 and ATTanz_1_1G15490 and ATTanz_1_1G42390 and ATTanz_1_1G59910 and ATTanz_1_1G70640 and ATTanz_1_2G14190 and ATTanz_1_2G29960 and ATTanz_1_3G30260 and ATTanz_1_4G28350 and ATTanz_1_5G66040 and AtCg00070 and AtCg00080 and AtCg00220 and AtCg00270 and AtCg00300 and AtCg00550 and AtCg00560 and AtCg00570 and AtCg00580 and AtCg00690 and AtCg00700

4274. photosystem II, EC 1.10.3.9
   2 H2O, water [chloroplast] + 4 H+, proton [chloroplast] + 4 Photon [chloroplast] + 2 Plastoquinone-9 [chloroplast] + 0.00847227 prot_G00024 [chloroplast] + 0.00585607 prot_G00137 [chloroplast] + 0.00852701 prot_G00232 [chloroplast] + 0.0043989 prot_G00284 [chloroplast] + 0.00411388 prot_G00503 [chloroplast] + 0.00354605 prot_G00579 [chloroplast] + 0.00334461 prot_G00816 [chloroplast] + 0.00721216 prot_G01079 [chloroplast] + 0.0106338 prot_G01365 [chloroplast] + 0.0118793 prot_G01589 [chloroplast] + 0.0170967 prot_G01639 [chloroplast] + 0.0033811 prot_G01684 [chloroplast] + 0.014829 prot_G01779 [chloroplast] + 0.0144323 prot_P56761 [chloroplast] + 0.00342562 prot_P56779 [chloroplast] + 0.00150243 prot_P56781 [chloroplast] + 0.0025454 prot_P56782 [chloroplast] + 0.00239724 prot_P56790 [chloroplast] + 0.00163125 prot_P60129 [chloroplast] + 0.00139477 prot_P61839 [chloroplast] + 0.00161446 prot_P62095 [chloroplast] + 0.00152104 prot_P62100 [chloroplast] + 0.00138054 prot_P62109 [chloroplast] + 0.00172321 prot_P62113 [chloroplast] => O2, oxygen [chloroplast] + 4 H+, proton [thylakoidLumen] + 2 Plastoquinol-9 [chloroplast]
   Genes: ATTanz_1_CG10300 and ATTanz_1_CG10430 and ATTanz_1_CG10930 and ATTanz_1_CG11570 and ATTanz_1_1G15490 and ATTanz_1_1G42390 and ATTanz_1_1G59910 and ATTanz_1_1G70640 and ATTanz_1_2G14190 and ATTanz_1_2G29960 and ATTanz_1_3G30260 and ATTanz_1_4G28350 and ATTanz_1_5G66040 and AtCg00070 and AtCg00080 and AtCg00220 and AtCg00270 and AtCg00300 and AtCg00550 and AtCg00560 and AtCg00570 and AtCg00580 and AtCg00690 and AtCg00700

4275. photosystem II, EC 1.10.3.9
   2 H2O, water [chloroplast] + 4 H+, proton [chloroplast] + 4 Photon [chloroplast] + 2 Plastoquinone-9 [chloroplast] + 0.00847227 prot_G00024 [chloroplast] + 0.00585607 prot_G00137 [chloroplast] + 0.00852701 prot_G00232 [chloroplast] + 0.0043989 prot_G00284 [chloroplast] + 0.00411388 prot_G00503 [chloroplast] + 0.00354605 prot_G00579 [chloroplast] + 0.00334461 prot_G00816 [chloroplast] + 0.00721216 prot_G01079 [chloroplast] + 0.0106338 prot_G01365 [chloroplast] + 0.0170967 prot_G01639 [chloroplast] + 0.0033811 prot_G01684 [chloroplast] + 0.0266649 prot_G01698 [chloroplast] + 0.0118793 prot_G01706 [chloroplast] + 0.0144323 prot_P56761 [chloroplast] + 0.00342562 prot_P56779 [chloroplast] + 0.00150243 prot_P56781 [chloroplast] + 0.0025454 prot_P56782 [chloroplast] + 0.00239724 prot_P56790 [chloroplast] + 0.00163125 prot_P60129 [chloroplast] + 0.00139477 prot_P61839 [chloroplast] + 0.00161446 prot_P62095 [chloroplast] + 0.00152104 prot_P62100 [chloroplast] + 0.00138054 prot_P62109 [chloroplast] + 0.00172321 prot_P62113 [chloroplast] => O2, oxygen [chloroplast] + 4 H+, proton [thylakoidLumen] + 2 Plastoquinol-9 [chloroplast]
   Genes: ATTanz_1_CG10190 and ATTanz_1_CG10540 and ATTanz_1_CG10930 and ATTanz_1_CG11570 and ATTanz_1_1G15490 and ATTanz_1_1G42390 and ATTanz_1_1G59910 and ATTanz_1_1G70640 and ATTanz_1_2G14190 and ATTanz_1_2G29960 and ATTanz_1_3G30260 and ATTanz_1_4G28350 and ATTanz_1_5G66040 and AtCg00070 and AtCg00080 and AtCg00220 and AtCg00270 and AtCg00300 and AtCg00550 and AtCg00560 and AtCg00570 and AtCg00580 and AtCg00690 and AtCg00700

4276. photosystem II, EC 1.10.3.9
   2 H2O, water [chloroplast] + 4 H+, proton [chloroplast] + 4 Photon [chloroplast] + 2 Plastoquinone-9 [chloroplast] + 0.00847227 prot_G00024 [chloroplast] + 0.00585607 prot_G00137 [chloroplast] + 0.00852701 prot_G00232 [chloroplast] + 0.0043989 prot_G00284 [chloroplast] + 0.00411388 prot_G00503 [chloroplast] + 0.00354605 prot_G00579 [chloroplast] + 0.00334461 prot_G00816 [chloroplast] + 0.00721216 prot_G01079 [chloroplast] + 0.0106338 prot_G01365 [chloroplast] + 0.0033811 prot_G01664 [chloroplast] + 0.0118793 prot_G01706 [chloroplast] + 0.0167511 prot_G01767 [chloroplast] + 0.014829 prot_G01779 [chloroplast] + 0.0144323 prot_P56761 [chloroplast] + 0.00342562 prot_P56779 [chloroplast] + 0.00150243 prot_P56781 [chloroplast] + 0.0025454 prot_P56782 [chloroplast] + 0.00239724 prot_P56790 [chloroplast] + 0.00163125 prot_P60129 [chloroplast] + 0.00139477 prot_P61839 [chloroplast] + 0.00161446 prot_P62095 [chloroplast] + 0.00152104 prot_P62100 [chloroplast] + 0.00138054 prot_P62109 [chloroplast] + 0.00172321 prot_P62113 [chloroplast] => O2, oxygen [chloroplast] + 4 H+, proton [thylakoidLumen] + 2 Plastoquinol-9 [chloroplast]
   Genes: ATTanz_1_CG10190 and ATTanz_1_CG10430 and ATTanz_1_CG11260 and ATTanz_1_CG11350 and ATTanz_1_1G15490 and ATTanz_1_1G42390 and ATTanz_1_1G59910 and ATTanz_1_1G70640 and ATTanz_1_2G14190 and ATTanz_1_2G29960 and ATTanz_1_3G30260 and ATTanz_1_4G28350 and ATTanz_1_5G66040 and AtCg00070 and AtCg00080 and AtCg00220 and AtCg00270 and AtCg00300 and AtCg00550 and AtCg00560 and AtCg00570 and AtCg00580 and AtCg00690 and AtCg00700

4277. photosystem II, EC 1.10.3.9
   2 H2O, water [chloroplast] + 4 H+, proton [chloroplast] + 4 Photon [chloroplast] + 2 Plastoquinone-9 [chloroplast] + 0.00847227 prot_G00024 [chloroplast] + 0.00585607 prot_G00137 [chloroplast] + 0.00852701 prot_G00232 [chloroplast] + 0.0043989 prot_G00284 [chloroplast] + 0.00411388 prot_G00503 [chloroplast] + 0.00354605 prot_G00579 [chloroplast] + 0.00334461 prot_G00816 [chloroplast] + 0.00721216 prot_G01079 [chloroplast] + 0.0106338 prot_G01365 [chloroplast] + 0.0170967 prot_G01673 [chloroplast] + 0.0118793 prot_G01706 [chloroplast] + 0.0033811 prot_G01765 [chloroplast] + 0.014829 prot_G01779 [chloroplast] + 0.0144323 prot_P56761 [chloroplast] + 0.00342562 prot_P56779 [chloroplast] + 0.00150243 prot_P56781 [chloroplast] + 0.0025454 prot_P56782 [chloroplast] + 0.00239724 prot_P56790 [chloroplast] + 0.00163125 prot_P60129 [chloroplast] + 0.00139477 prot_P61839 [chloroplast] + 0.00161446 prot_P62095 [chloroplast] + 0.00152104 prot_P62100 [chloroplast] + 0.00138054 prot_P62109 [chloroplast] + 0.00172321 prot_P62113 [chloroplast] => O2, oxygen [chloroplast] + 4 H+, proton [thylakoidLumen] + 2 Plastoquinol-9 [chloroplast]
   Genes: ATTanz_1_CG10190 and ATTanz_1_CG10430 and ATTanz_1_CG11250 and ATTanz_1_CG11360 and ATTanz_1_1G15490 and ATTanz_1_1G42390 and ATTanz_1_1G59910 and ATTanz_1_1G70640 and ATTanz_1_2G14190 and ATTanz_1_2G29960 and ATTanz_1_3G30260 and ATTanz_1_4G28350 and ATTanz_1_5G66040 and AtCg00070 and AtCg00080 and AtCg00220 and AtCg00270 and AtCg00300 and AtCg00550 and AtCg00560 and AtCg00570 and AtCg00580 and AtCg00690 and AtCg00700

4278. photosystem II, EC 1.10.3.9
   2 H2O, water [chloroplast] + 4 H+, proton [chloroplast] + 4 Photon [chloroplast] + 2 Plastoquinone-9 [chloroplast] + 0.00847227 prot_G00024 [chloroplast] + 0.00585607 prot_G00137 [chloroplast] + 0.00852701 prot_G00232 [chloroplast] + 0.0043989 prot_G00284 [chloroplast] + 0.00411388 prot_G00503 [chloroplast] + 0.00354605 prot_G00579 [chloroplast] + 0.00334461 prot_G00816 [chloroplast] + 0.00721216 prot_G01079 [chloroplast] + 0.0106338 prot_G01365 [chloroplast] + 0.0118793 prot_G01706 [chloroplast] + 0.0170967 prot_G01731 [chloroplast] + 0.0033811 prot_G01740 [chloroplast] + 0.014829 prot_G01779 [chloroplast] + 0.0144323 prot_P56761 [chloroplast] + 0.00342562 prot_P56779 [chloroplast] + 0.00150243 prot_P56781 [chloroplast] + 0.0025454 prot_P56782 [chloroplast] + 0.00239724 prot_P56790 [chloroplast] + 0.00163125 prot_P60129 [chloroplast] + 0.00139477 prot_P61839 [chloroplast] + 0.00161446 prot_P62095 [chloroplast] + 0.00152104 prot_P62100 [chloroplast] + 0.00138054 prot_P62109 [chloroplast] + 0.00172321 prot_P62113 [chloroplast] => O2, oxygen [chloroplast] + 4 H+, proton [thylakoidLumen] + 2 Plastoquinol-9 [chloroplast]
   Genes: ATTanz_1_CG10190 and ATTanz_1_CG10430 and ATTanz_1_CG11160 and ATTanz_1_CG11450 and ATTanz_1_1G15490 and ATTanz_1_1G42390 and ATTanz_1_1G59910 and ATTanz_1_1G70640 and ATTanz_1_2G14190 and ATTanz_1_2G29960 and ATTanz_1_3G30260 and ATTanz_1_4G28350 and ATTanz_1_5G66040 and AtCg00070 and AtCg00080 and AtCg00220 and AtCg00270 and AtCg00300 and AtCg00550 and AtCg00560 and AtCg00570 and AtCg00580 and AtCg00690 and AtCg00700

4279. photosystem II, EC 1.10.3.9
   2 H2O, water [chloroplast] + 4 H+, proton [chloroplast] + 4 Photon [chloroplast] + 2 Plastoquinone-9 [chloroplast] + 0.00847227 prot_G00024 [chloroplast] + 0.00585607 prot_G00137 [chloroplast] + 0.00852701 prot_G00232 [chloroplast] + 0.0043989 prot_G00284 [chloroplast] + 0.00411388 prot_G00503 [chloroplast] + 0.00354605 prot_G00579 [chloroplast] + 0.00334461 prot_G00816 [chloroplast] + 0.00721216 prot_G01079 [chloroplast] + 0.0106338 prot_G01365 [chloroplast] + 0.0118793 prot_G01706 [chloroplast] + 0.0170967 prot_G01717 [chloroplast] + 0.0033811 prot_G01722 [chloroplast] + 0.014829 prot_G01779 [chloroplast] + 0.0144323 prot_P56761 [chloroplast] + 0.00342562 prot_P56779 [chloroplast] + 0.00150243 prot_P56781 [chloroplast] + 0.0025454 prot_P56782 [chloroplast] + 0.00239724 prot_P56790 [chloroplast] + 0.00163125 prot_P60129 [chloroplast] + 0.00139477 prot_P61839 [chloroplast] + 0.00161446 prot_P62095 [chloroplast] + 0.00152104 prot_P62100 [chloroplast] + 0.00138054 prot_P62109 [chloroplast] + 0.00172321 prot_P62113 [chloroplast] => O2, oxygen [chloroplast] + 4 H+, proton [thylakoidLumen] + 2 Plastoquinol-9 [chloroplast]
   Genes: ATTanz_1_CG10190 and ATTanz_1_CG10430 and ATTanz_1_CG11150 and ATTanz_1_CG11460 and ATTanz_1_1G15490 and ATTanz_1_1G42390 and ATTanz_1_1G59910 and ATTanz_1_1G70640 and ATTanz_1_2G14190 and ATTanz_1_2G29960 and ATTanz_1_3G30260 and ATTanz_1_4G28350 and ATTanz_1_5G66040 and AtCg00070 and AtCg00080 and AtCg00220 and AtCg00270 and AtCg00300 and AtCg00550 and AtCg00560 and AtCg00570 and AtCg00580 and AtCg00690 and AtCg00700

4280. photosystem II, EC 1.10.3.9
   2 H2O, water [chloroplast] + 4 H+, proton [chloroplast] + 4 Photon [chloroplast] + 2 Plastoquinone-9 [chloroplast] + 0.00847227 prot_G00024 [chloroplast] + 0.00585607 prot_G00137 [chloroplast] + 0.00852701 prot_G00232 [chloroplast] + 0.0043989 prot_G00284 [chloroplast] + 0.00411388 prot_G00503 [chloroplast] + 0.00354605 prot_G00579 [chloroplast] + 0.00334461 prot_G00816 [chloroplast] + 0.00721216 prot_G01079 [chloroplast] + 0.0106338 prot_G01365 [chloroplast] + 0.0170967 prot_G01601 [chloroplast] + 0.0033811 prot_G01684 [chloroplast] + 0.0266649 prot_G01696 [chloroplast] + 0.0118793 prot_G01726 [chloroplast] + 0.0144323 prot_P56761 [chloroplast] + 0.00342562 prot_P56779 [chloroplast] + 0.00150243 prot_P56781 [chloroplast] + 0.0025454 prot_P56782 [chloroplast] + 0.00239724 prot_P56790 [chloroplast] + 0.00163125 prot_P60129 [chloroplast] + 0.00139477 prot_P61839 [chloroplast] + 0.00161446 prot_P62095 [chloroplast] + 0.00152104 prot_P62100 [chloroplast] + 0.00138054 prot_P62109 [chloroplast] + 0.00172321 prot_P62113 [chloroplast] => O2, oxygen [chloroplast] + 4 H+, proton [thylakoidLumen] + 2 Plastoquinol-9 [chloroplast]
   Genes: ATTanz_1_CG10040 and ATTanz_1_CG10590 and ATTanz_1_CG11030 and ATTanz_1_CG11570 and ATTanz_1_1G15490 and ATTanz_1_1G42390 and ATTanz_1_1G59910 and ATTanz_1_1G70640 and ATTanz_1_2G14190 and ATTanz_1_2G29960 and ATTanz_1_3G30260 and ATTanz_1_4G28350 and ATTanz_1_5G66040 and AtCg00070 and AtCg00080 and AtCg00220 and AtCg00270 and AtCg00300 and AtCg00550 and AtCg00560 and AtCg00570 and AtCg00580 and AtCg00690 and AtCg00700

4281. photosystem II, EC 1.10.3.9
   2 H2O, water [chloroplast] + 4 H+, proton [chloroplast] + 4 Photon [chloroplast] + 2 Plastoquinone-9 [chloroplast] + 0.00847227 prot_G00024 [chloroplast] + 0.00585607 prot_G00137 [chloroplast] + 0.00852701 prot_G00232 [chloroplast] + 0.0043989 prot_G00284 [chloroplast] + 0.00411388 prot_G00503 [chloroplast] + 0.00354605 prot_G00579 [chloroplast] + 0.00334461 prot_G00816 [chloroplast] + 0.00721216 prot_G01079 [chloroplast] + 0.0106338 prot_G01365 [chloroplast] + 0.0118793 prot_G01589 [chloroplast] + 0.0033811 prot_G01636 [chloroplast] + 0.0170967 prot_G01731 [chloroplast] + 0.014829 prot_G01779 [chloroplast] + 0.0144323 prot_P56761 [chloroplast] + 0.00342562 prot_P56779 [chloroplast] + 0.00150243 prot_P56781 [chloroplast] + 0.0025454 prot_P56782 [chloroplast] + 0.00239724 prot_P56790 [chloroplast] + 0.00163125 prot_P60129 [chloroplast] + 0.00139477 prot_P61839 [chloroplast] + 0.00161446 prot_P62095 [chloroplast] + 0.00152104 prot_P62100 [chloroplast] + 0.00138054 prot_P62109 [chloroplast] + 0.00172321 prot_P62113 [chloroplast] => O2, oxygen [chloroplast] + 4 H+, proton [thylakoidLumen] + 2 Plastoquinol-9 [chloroplast]
   Genes: ATTanz_1_CG10300 and ATTanz_1_CG10430 and ATTanz_1_CG11040 and ATTanz_1_CG11450 and ATTanz_1_1G15490 and ATTanz_1_1G42390 and ATTanz_1_1G59910 and ATTanz_1_1G70640 and ATTanz_1_2G14190 and ATTanz_1_2G29960 and ATTanz_1_3G30260 and ATTanz_1_4G28350 and ATTanz_1_5G66040 and AtCg00070 and AtCg00080 and AtCg00220 and AtCg00270 and AtCg00300 and AtCg00550 and AtCg00560 and AtCg00570 and AtCg00580 and AtCg00690 and AtCg00700

4282. photosystem II, EC 1.10.3.9
   2 H2O, water [chloroplast] + 4 H+, proton [chloroplast] + 4 Photon [chloroplast] + 2 Plastoquinone-9 [chloroplast] + 0.00847227 prot_G00024 [chloroplast] + 0.00585607 prot_G00137 [chloroplast] + 0.00852701 prot_G00232 [chloroplast] + 0.0043989 prot_G00284 [chloroplast] + 0.00411388 prot_G00503 [chloroplast] + 0.00354605 prot_G00579 [chloroplast] + 0.00334461 prot_G00816 [chloroplast] + 0.00721216 prot_G01079 [chloroplast] + 0.0106338 prot_G01365 [chloroplast] + 0.0118793 prot_G01589 [chloroplast] + 0.0170967 prot_G01601 [chloroplast] + 0.0033811 prot_G01722 [chloroplast] + 0.014829 prot_G01779 [chloroplast] + 0.0144323 prot_P56761 [chloroplast] + 0.00342562 prot_P56779 [chloroplast] + 0.00150243 prot_P56781 [chloroplast] + 0.0025454 prot_P56782 [chloroplast] + 0.00239724 prot_P56790 [chloroplast] + 0.00163125 prot_P60129 [chloroplast] + 0.00139477 prot_P61839 [chloroplast] + 0.00161446 prot_P62095 [chloroplast] + 0.00152104 prot_P62100 [chloroplast] + 0.00138054 prot_P62109 [chloroplast] + 0.00172321 prot_P62113 [chloroplast] => O2, oxygen [chloroplast] + 4 H+, proton [thylakoidLumen] + 2 Plastoquinol-9 [chloroplast]
   Genes: ATTanz_1_CG10300 and ATTanz_1_CG10430 and ATTanz_1_CG11030 and ATTanz_1_CG11460 and ATTanz_1_1G15490 and ATTanz_1_1G42390 and ATTanz_1_1G59910 and ATTanz_1_1G70640 and ATTanz_1_2G14190 and ATTanz_1_2G29960 and ATTanz_1_3G30260 and ATTanz_1_4G28350 and ATTanz_1_5G66040 and AtCg00070 and AtCg00080 and AtCg00220 and AtCg00270 and AtCg00300 and AtCg00550 and AtCg00560 and AtCg00570 and AtCg00580 and AtCg00690 and AtCg00700

4283. photosystem II, EC 1.10.3.9
   2 H2O, water [chloroplast] + 4 H+, proton [chloroplast] + 4 Photon [chloroplast] + 2 Plastoquinone-9 [chloroplast] + 0.00847227 prot_G00024 [chloroplast] + 0.00585607 prot_G00137 [chloroplast] + 0.00852701 prot_G00232 [chloroplast] + 0.0043989 prot_G00284 [chloroplast] + 0.00411388 prot_G00503 [chloroplast] + 0.00354605 prot_G00579 [chloroplast] + 0.00334461 prot_G00816 [chloroplast] + 0.00721216 prot_G01079 [chloroplast] + 0.0106338 prot_G01365 [chloroplast] + 0.0266649 prot_G01696 [chloroplast] + 0.0170967 prot_G01717 [chloroplast] + 0.0118793 prot_G01761 [chloroplast] + 0.0033811 prot_G01765 [chloroplast] + 0.0144323 prot_P56761 [chloroplast] + 0.00342562 prot_P56779 [chloroplast] + 0.00150243 prot_P56781 [chloroplast] + 0.0025454 prot_P56782 [chloroplast] + 0.00239724 prot_P56790 [chloroplast] + 0.00163125 prot_P60129 [chloroplast] + 0.00139477 prot_P61839 [chloroplast] + 0.00161446 prot_P62095 [chloroplast] + 0.00152104 prot_P62100 [chloroplast] + 0.00138054 prot_P62109 [chloroplast] + 0.00172321 prot_P62113 [chloroplast] => O2, oxygen [chloroplast] + 4 H+, proton [thylakoidLumen] + 2 Plastoquinol-9 [chloroplast]
   Genes: ATTanz_1_CG10590 and ATTanz_1_CG11150 and ATTanz_1_CG11360 and ATTanz_1_CG12230 and ATTanz_1_1G15490 and ATTanz_1_1G42390 and ATTanz_1_1G59910 and ATTanz_1_1G70640 and ATTanz_1_2G14190 and ATTanz_1_2G29960 and ATTanz_1_3G30260 and ATTanz_1_4G28350 and ATTanz_1_5G66040 and AtCg00070 and AtCg00080 and AtCg00220 and AtCg00270 and AtCg00300 and AtCg00550 and AtCg00560 and AtCg00570 and AtCg00580 and AtCg00690 and AtCg00700

4284. photosystem II, EC 1.10.3.9
   2 H2O, water [chloroplast] + 4 H+, proton [chloroplast] + 4 Photon [chloroplast] + 2 Plastoquinone-9 [chloroplast] + 0.00847227 prot_G00024 [chloroplast] + 0.00585607 prot_G00137 [chloroplast] + 0.00852701 prot_G00232 [chloroplast] + 0.0043989 prot_G00284 [chloroplast] + 0.00411388 prot_G00503 [chloroplast] + 0.00354605 prot_G00579 [chloroplast] + 0.00334461 prot_G00816 [chloroplast] + 0.00721216 prot_G01079 [chloroplast] + 0.0106338 prot_G01365 [chloroplast] + 0.0033811 prot_G01636 [chloroplast] + 0.0266649 prot_G01698 [chloroplast] + 0.0118793 prot_G01706 [chloroplast] + 0.0170967 prot_G01731 [chloroplast] + 0.0144323 prot_P56761 [chloroplast] + 0.00342562 prot_P56779 [chloroplast] + 0.00150243 prot_P56781 [chloroplast] + 0.0025454 prot_P56782 [chloroplast] + 0.00239724 prot_P56790 [chloroplast] + 0.00163125 prot_P60129 [chloroplast] + 0.00139477 prot_P61839 [chloroplast] + 0.00161446 prot_P62095 [chloroplast] + 0.00152104 prot_P62100 [chloroplast] + 0.00138054 prot_P62109 [chloroplast] + 0.00172321 prot_P62113 [chloroplast] => O2, oxygen [chloroplast] + 4 H+, proton [thylakoidLumen] + 2 Plastoquinol-9 [chloroplast]
   Genes: ATTanz_1_CG10190 and ATTanz_1_CG10540 and ATTanz_1_CG11040 and ATTanz_1_CG11450 and ATTanz_1_1G15490 and ATTanz_1_1G42390 and ATTanz_1_1G59910 and ATTanz_1_1G70640 and ATTanz_1_2G14190 and ATTanz_1_2G29960 and ATTanz_1_3G30260 and ATTanz_1_4G28350 and ATTanz_1_5G66040 and AtCg00070 and AtCg00080 and AtCg00220 and AtCg00270 and AtCg00300 and AtCg00550 and AtCg00560 and AtCg00570 and AtCg00580 and AtCg00690 and AtCg00700

4285. photosystem II, EC 1.10.3.9
   2 H2O, water [chloroplast] + 4 H+, proton [chloroplast] + 4 Photon [chloroplast] + 2 Plastoquinone-9 [chloroplast] + 0.00847227 prot_G00024 [chloroplast] + 0.00585607 prot_G00137 [chloroplast] + 0.00852701 prot_G00232 [chloroplast] + 0.0043989 prot_G00284 [chloroplast] + 0.00411388 prot_G00503 [chloroplast] + 0.00354605 prot_G00579 [chloroplast] + 0.00334461 prot_G00816 [chloroplast] + 0.00721216 prot_G01079 [chloroplast] + 0.0106338 prot_G01365 [chloroplast] + 0.0170967 prot_G01601 [chloroplast] + 0.0266649 prot_G01698 [chloroplast] + 0.0118793 prot_G01706 [chloroplast] + 0.0033811 prot_G01722 [chloroplast] + 0.0144323 prot_P56761 [chloroplast] + 0.00342562 prot_P56779 [chloroplast] + 0.00150243 prot_P56781 [chloroplast] + 0.0025454 prot_P56782 [chloroplast] + 0.00239724 prot_P56790 [chloroplast] + 0.00163125 prot_P60129 [chloroplast] + 0.00139477 prot_P61839 [chloroplast] + 0.00161446 prot_P62095 [chloroplast] + 0.00152104 prot_P62100 [chloroplast] + 0.00138054 prot_P62109 [chloroplast] + 0.00172321 prot_P62113 [chloroplast] => O2, oxygen [chloroplast] + 4 H+, proton [thylakoidLumen] + 2 Plastoquinol-9 [chloroplast]
   Genes: ATTanz_1_CG10190 and ATTanz_1_CG10540 and ATTanz_1_CG11030 and ATTanz_1_CG11460 and ATTanz_1_1G15490 and ATTanz_1_1G42390 and ATTanz_1_1G59910 and ATTanz_1_1G70640 and ATTanz_1_2G14190 and ATTanz_1_2G29960 and ATTanz_1_3G30260 and ATTanz_1_4G28350 and ATTanz_1_5G66040 and AtCg00070 and AtCg00080 and AtCg00220 and AtCg00270 and AtCg00300 and AtCg00550 and AtCg00560 and AtCg00570 and AtCg00580 and AtCg00690 and AtCg00700

4286. photosystem II, EC 1.10.3.9
   2 H2O, water [chloroplast] + 4 H+, proton [chloroplast] + 4 Photon [chloroplast] + 2 Plastoquinone-9 [chloroplast] + 0.00847227 prot_G00024 [chloroplast] + 0.00585607 prot_G00137 [chloroplast] + 0.00852701 prot_G00232 [chloroplast] + 0.0043989 prot_G00284 [chloroplast] + 0.00411388 prot_G00503 [chloroplast] + 0.00354605 prot_G00579 [chloroplast] + 0.00334461 prot_G00816 [chloroplast] + 0.00721216 prot_G01079 [chloroplast] + 0.0106338 prot_G01365 [chloroplast] + 0.0170967 prot_G01601 [chloroplast] + 0.0033811 prot_G01684 [chloroplast] + 0.0118793 prot_G01706 [chloroplast] + 0.014829 prot_G01779 [chloroplast] + 0.0144323 prot_P56761 [chloroplast] + 0.00342562 prot_P56779 [chloroplast] + 0.00150243 prot_P56781 [chloroplast] + 0.0025454 prot_P56782 [chloroplast] + 0.00239724 prot_P56790 [chloroplast] + 0.00163125 prot_P60129 [chloroplast] + 0.00139477 prot_P61839 [chloroplast] + 0.00161446 prot_P62095 [chloroplast] + 0.00152104 prot_P62100 [chloroplast] + 0.00138054 prot_P62109 [chloroplast] + 0.00172321 prot_P62113 [chloroplast] => O2, oxygen [chloroplast] + 4 H+, proton [thylakoidLumen] + 2 Plastoquinol-9 [chloroplast]
   Genes: ATTanz_1_CG10190 and ATTanz_1_CG10430 and ATTanz_1_CG11030 and ATTanz_1_CG11570 and ATTanz_1_1G15490 and ATTanz_1_1G42390 and ATTanz_1_1G59910 and ATTanz_1_1G70640 and ATTanz_1_2G14190 and ATTanz_1_2G29960 and ATTanz_1_3G30260 and ATTanz_1_4G28350 and ATTanz_1_5G66040 and AtCg00070 and AtCg00080 and AtCg00220 and AtCg00270 and AtCg00300 and AtCg00550 and AtCg00560 and AtCg00570 and AtCg00580 and AtCg00690 and AtCg00700

4287. photosystem II, EC 1.10.3.9
   2 H2O, water [chloroplast] + 4 H+, proton [chloroplast] + 4 Photon [chloroplast] + 2 Plastoquinone-9 [chloroplast] + 0.00847227 prot_G00024 [chloroplast] + 0.00585607 prot_G00137 [chloroplast] + 0.00852701 prot_G00232 [chloroplast] + 0.0043989 prot_G00284 [chloroplast] + 0.00411388 prot_G00503 [chloroplast] + 0.00354605 prot_G00579 [chloroplast] + 0.00334461 prot_G00816 [chloroplast] + 0.00721216 prot_G01079 [chloroplast] + 0.0106338 prot_G01365 [chloroplast] + 0.0118793 prot_G01575 [chloroplast] + 0.0266649 prot_G01619 [chloroplast] + 0.0033811 prot_G01664 [chloroplast] + 0.0167511 prot_G01767 [chloroplast] + 0.0144323 prot_P56761 [chloroplast] + 0.00342562 prot_P56779 [chloroplast] + 0.00150243 prot_P56781 [chloroplast] + 0.0025454 prot_P56782 [chloroplast] + 0.00239724 prot_P56790 [chloroplast] + 0.00163125 prot_P60129 [chloroplast] + 0.00139477 prot_P61839 [chloroplast] + 0.00161446 prot_P62095 [chloroplast] + 0.00152104 prot_P62100 [chloroplast] + 0.00138054 prot_P62109 [chloroplast] + 0.00172321 prot_P62113 [chloroplast] => O2, oxygen [chloroplast] + 4 H+, proton [thylakoidLumen] + 2 Plastoquinol-9 [chloroplast]
   Genes: ATTanz_1_CG10110 and ATTanz_1_CG10500 and ATTanz_1_CG11260 and ATTanz_1_CG11350 and ATTanz_1_1G15490 and ATTanz_1_1G42390 and ATTanz_1_1G59910 and ATTanz_1_1G70640 and ATTanz_1_2G14190 and ATTanz_1_2G29960 and ATTanz_1_3G30260 and ATTanz_1_4G28350 and ATTanz_1_5G66040 and AtCg00070 and AtCg00080 and AtCg00220 and AtCg00270 and AtCg00300 and AtCg00550 and AtCg00560 and AtCg00570 and AtCg00580 and AtCg00690 and AtCg00700

4288. photosystem II, EC 1.10.3.9
   2 H2O, water [chloroplast] + 4 H+, proton [chloroplast] + 4 Photon [chloroplast] + 2 Plastoquinone-9 [chloroplast] + 0.00847227 prot_G00024 [chloroplast] + 0.00585607 prot_G00137 [chloroplast] + 0.00852701 prot_G00232 [chloroplast] + 0.0043989 prot_G00284 [chloroplast] + 0.00411388 prot_G00503 [chloroplast] + 0.00354605 prot_G00579 [chloroplast] + 0.00334461 prot_G00816 [chloroplast] + 0.00721216 prot_G01079 [chloroplast] + 0.0106338 prot_G01365 [chloroplast] + 0.0118793 prot_G01575 [chloroplast] + 0.0266649 prot_G01619 [chloroplast] + 0.0170967 prot_G01673 [chloroplast] + 0.0033811 prot_G01765 [chloroplast] + 0.0144323 prot_P56761 [chloroplast] + 0.00342562 prot_P56779 [chloroplast] + 0.00150243 prot_P56781 [chloroplast] + 0.0025454 prot_P56782 [chloroplast] + 0.00239724 prot_P56790 [chloroplast] + 0.00163125 prot_P60129 [chloroplast] + 0.00139477 prot_P61839 [chloroplast] + 0.00161446 prot_P62095 [chloroplast] + 0.00152104 prot_P62100 [chloroplast] + 0.00138054 prot_P62109 [chloroplast] + 0.00172321 prot_P62113 [chloroplast] => O2, oxygen [chloroplast] + 4 H+, proton [thylakoidLumen] + 2 Plastoquinol-9 [chloroplast]
   Genes: ATTanz_1_CG10110 and ATTanz_1_CG10500 and ATTanz_1_CG11250 and ATTanz_1_CG11360 and ATTanz_1_1G15490 and ATTanz_1_1G42390 and ATTanz_1_1G59910 and ATTanz_1_1G70640 and ATTanz_1_2G14190 and ATTanz_1_2G29960 and ATTanz_1_3G30260 and ATTanz_1_4G28350 and ATTanz_1_5G66040 and AtCg00070 and AtCg00080 and AtCg00220 and AtCg00270 and AtCg00300 and AtCg00550 and AtCg00560 and AtCg00570 and AtCg00580 and AtCg00690 and AtCg00700

4289. photosystem II, EC 1.10.3.9
   2 H2O, water [chloroplast] + 4 H+, proton [chloroplast] + 4 Photon [chloroplast] + 2 Plastoquinone-9 [chloroplast] + 0.00847227 prot_G00024 [chloroplast] + 0.00585607 prot_G00137 [chloroplast] + 0.00852701 prot_G00232 [chloroplast] + 0.0043989 prot_G00284 [chloroplast] + 0.00411388 prot_G00503 [chloroplast] + 0.00354605 prot_G00579 [chloroplast] + 0.00334461 prot_G00816 [chloroplast] + 0.00721216 prot_G01079 [chloroplast] + 0.0106338 prot_G01365 [chloroplast] + 0.0118793 prot_G01575 [chloroplast] + 0.0266649 prot_G01619 [chloroplast] + 0.0170967 prot_G01731 [chloroplast] + 0.0033811 prot_G01740 [chloroplast] + 0.0144323 prot_P56761 [chloroplast] + 0.00342562 prot_P56779 [chloroplast] + 0.00150243 prot_P56781 [chloroplast] + 0.0025454 prot_P56782 [chloroplast] + 0.00239724 prot_P56790 [chloroplast] + 0.00163125 prot_P60129 [chloroplast] + 0.00139477 prot_P61839 [chloroplast] + 0.00161446 prot_P62095 [chloroplast] + 0.00152104 prot_P62100 [chloroplast] + 0.00138054 prot_P62109 [chloroplast] + 0.00172321 prot_P62113 [chloroplast] => O2, oxygen [chloroplast] + 4 H+, proton [thylakoidLumen] + 2 Plastoquinol-9 [chloroplast]
   Genes: ATTanz_1_CG10110 and ATTanz_1_CG10500 and ATTanz_1_CG11160 and ATTanz_1_CG11450 and ATTanz_1_1G15490 and ATTanz_1_1G42390 and ATTanz_1_1G59910 and ATTanz_1_1G70640 and ATTanz_1_2G14190 and ATTanz_1_2G29960 and ATTanz_1_3G30260 and ATTanz_1_4G28350 and ATTanz_1_5G66040 and AtCg00070 and AtCg00080 and AtCg00220 and AtCg00270 and AtCg00300 and AtCg00550 and AtCg00560 and AtCg00570 and AtCg00580 and AtCg00690 and AtCg00700